One subsystem of Fischerella-sp-NIES-3754 (paromita98/RECONSTRUCTION-OF-GENOME-SCALE-METABOLIC-MODEL), a genome-scale metabolic model of an organism or community that the file does not name: 6 reactions and 7 genes.

1. 5-aminolevulinate hydro-lyase (adding 5-aminolevulinate and cyclizing; porphobilinogen-forming), EC 4.2.1.24
   2 5-Aminolevulinate => 2 H2O + H+ + Porphobilinogen  (cytosol)
   Genes: NZ_AP017305_1_1668328_1667420 or NZ_AP017305_1_5805187_5806098

2. porphobilinogen:(4-[2-carboxyethyl]-3-[carboxymethyl]pyrrol-2-yl)methyltransferase (hydrolysing), EC 2.5.1.61, 4.3.1.8
   H2O + 4 Porphobilinogen => 4 NH3 + Hydroxymethylbilane  (cytosol)
   Genes: NZ_AP017305_1_564886_565803

3. Hydroxymethylbilane hydro-lyase(cyclizing), EC 4.2.1.75
   Hydroxymethylbilane <=> H2O + UroporphyrinogenIII  (cytosol)
   Genes: NZ_AP017305_1_130500_129697

4. (S)-4-Amino-5-oxopentanoate 4,5-aminomutase, EC 5.4.3.8
   5-Aminolevulinate <=> L-Glutamate1-semialdehyde  (cytosol)
   Genes: NZ_AP017305_1_2392264_2390996

5. L-glutamate-semialdehyde: NADP+ oxidoreductase(L-glutamyl-tRNA(Glu)-forming), EC 1.2.1.70
   H+ + NADPH + L-Glutamyl-tRNA-Glu => NADP + L-Glutamate1-semialdehyde + tRNA-Glu  (cytosol)
   Genes: NZ_AP017305_1_264227_265486

6. L-Glutamate:tRNA(Glu) ligase (AMP-forming), EC 6.1.1.17
   ATP + L-Glutamate + tRNA-Glu => PPi + H+ + AMP + L-Glutamyl-tRNA-Glu  (cytosol)
   Genes: NZ_AP017305_1_5491830_5490457

Subsystem: tetrapyrrole biosynthesis I (from glutamate)